A KEGG organism pathway
Organism: Lactobacillus johnsonii N6.2 (Prokaryotes > Bacteria > Bacilli > Lactobacillus)
The steps and any description are KEGG's general ones. This genome's genes are matched to them by orthology.

Reactions:
- L-Tyrosine => L-Tyrosyl-tRNA(Tyr). ATP + L-Tyrosine + tRNA(Tyr) <=> AMP + Diphosphate + L-Tyrosyl-tRNA(Tyr) (R02918, EC 6.1.1.1). Catalysed by tyrosyl-tRNA synthetase: T285_00990.
- L-Alanine => L-Alanyl-tRNA. ATP + L-Alanine + tRNA(Ala) <=> AMP + Diphosphate + L-Alanyl-tRNA (R03038, EC 6.1.1.7). Catalysed by alanyl-tRNA synthetase: alaS (T285_02345).
- L-Arginine => L-Arginyl-tRNA(Arg). ATP + L-Arginine + tRNA(Arg) <=> AMP + Diphosphate + L-Arginyl-tRNA(Arg) (R03646, EC 6.1.1.19). Catalysed by arginyl-tRNA synthetase: T285_02580.
- L-Asparagine => L-Asparaginyl-tRNA(Asn). ATP + L-Asparagine + tRNA(Asn) <=> AMP + Diphosphate + L-Asparaginyl-tRNA(Asn) (R03648, EC 6.1.1.22). Catalysed by asparaginyl-tRNA synthetase: asnC (T285_04775).
- L-Asparaginyl-tRNA(Asn) => L-Aspartyl-tRNA(Asn). L-Asparaginyl-tRNA(Asn) + L-Glutamate + Orthophosphate + ADP <=> L-Aspartyl-tRNA(Asn) + L-Glutamine + ATP + H2O (R04212, EC 6.3.5.6). Catalysed by aspartyl-tRNA(Asn)/glutamyl-tRNA(Gln) amidotransferase subunit A: gatA (T285_07295); aspartyl-tRNA(Asn)/glutamyl-tRNA(Gln) amidotransferase subunit B: T285_07290; aspartyl-tRNA(Asn)/glutamyl-tRNA(Gln) amidotransferase subunit C: T285_07300.
- L-Cysteine => L-Cysteinyl-tRNA(Cys). ATP + L-Cysteine + tRNA(Cys) <=> AMP + Diphosphate + L-Cysteinyl-tRNA(Cys) (R03650, EC 6.1.1.16). Catalysed by cysteinyl-tRNA synthetase: T285_01900.
- L-Glutamate => L-Glutamyl-tRNA(Gln). ATP + L-Glutamate + tRNA(Gln) <=> AMP + Diphosphate + L-Glutamyl-tRNA(Gln) (R03651, EC 6.1.1.24). Catalysed by nondiscriminating glutamyl-tRNA synthetase: T285_01895.
- Glutaminyl-tRNA => L-Glutamyl-tRNA(Gln). Glutaminyl-tRNA + L-Glutamate + Orthophosphate + ADP <=> L-Glutamyl-tRNA(Gln) + L-Glutamine + ATP + H2O (R03905, EC 6.3.5.7). Catalysed by aspartyl-tRNA(Asn)/glutamyl-tRNA(Gln) amidotransferase subunit A: gatA; aspartyl-tRNA(Asn)/glutamyl-tRNA(Gln) amidotransferase subunit B: T285_07290; aspartyl-tRNA(Asn)/glutamyl-tRNA(Gln) amidotransferase subunit C: T285_07300.
- Glycine => Glycyl-tRNA(Gly). ATP + Glycine + tRNA(Gly) <=> AMP + Diphosphate + Glycyl-tRNA(Gly) (R03654, EC 6.1.1.14). Catalysed by glycyl-tRNA synthetase alpha chain: glyQ (T285_04265); glycyl-tRNA synthetase beta chain: T285_04270.
- L-Histidine => L-Histidyl-tRNA(His). ATP + L-Histidine + tRNA(His) <=> AMP + Diphosphate + L-Histidyl-tRNA(His) (R03655, EC 6.1.1.21). Catalysed by histidyl-tRNA synthetase: T285_04175.
- L-Isoleucine => L-Isoleucyl-tRNA(Ile). ATP + L-Isoleucine + tRNA(Ile) <=> AMP + Diphosphate + L-Isoleucyl-tRNA(Ile) (R03656, EC 6.1.1.5). Catalysed by isoleucyl-tRNA synthetase: ileS (T285_05845).
- L-Leucine => L-Leucyl-tRNA. ATP + L-Leucine + tRNA(Leu) <=> AMP + Diphosphate + L-Leucyl-tRNA (R03657, EC 6.1.1.4). Catalysed by leucyl-tRNA synthetase: T285_02550.
- L-Lysine => L-Lysyl-tRNA. ATP + L-Lysine + tRNA(Lys) <=> AMP + Diphosphate + L-Lysyl-tRNA (R03658, EC 6.1.1.6). Catalysed by lysyl-tRNA synthetase, class II: lysS (T285_01510).
- L-Methionine => L-Methionyl-tRNA. ATP + L-Methionine + tRNA(Met) <=> AMP + Diphosphate + L-Methionyl-tRNA (R03659, EC 6.1.1.10). Catalysed by methionyl-tRNA synthetase: T285_01130.
- L-Methionyl-tRNA + 10-Formyltetrahydrofolate <=> Tetrahydrofolate + N-Formylmethionyl-tRNA (R03940, EC 2.1.2.9). Catalysed by methionyl-tRNA formyltransferase: T285_03640.
- L-Phenylalanine => L-Phenylalanyl-tRNA(Phe). ATP + L-Phenylalanine + tRNA(Phe) <=> AMP + Diphosphate + L-Phenylalanyl-tRNA(Phe) (R03660, EC 6.1.1.20). Catalysed by phenylalanyl-tRNA synthetase alpha chain: pheS (T285_06875); phenylalanyl-tRNA synthetase beta chain: T285_06870.
- L-Proline => L-Prolyl-tRNA(Pro). ATP + L-Proline + tRNA(Pro) <=> AMP + Diphosphate + L-Prolyl-tRNA(Pro) (R03661, EC 6.1.1.15). Catalysed by prolyl-tRNA synthetase: T285_03885.
- L-Serine => L-Seryl-tRNA(Ser). ATP + L-Serine + tRNA(Ser) <=> AMP + Diphosphate + L-Seryl-tRNA(Ser) (R03662, EC 6.1.1.11). Catalysed by seryl-tRNA synthetase: T285_07820.
- L-Threonine => L-Threonyl-tRNA(Thr). ATP + L-Threonine + tRNA(Thr) <=> AMP + Diphosphate + L-Threonyl-tRNA(Thr) (R03663, EC 6.1.1.3). Catalysed by threonyl-tRNA synthetase: T285_07015.
- L-Tryptophan => L-Tryptophanyl-tRNA(Trp). ATP + L-Tryptophan + tRNA(Trp) <=> AMP + Diphosphate + L-Tryptophanyl-tRNA(Trp) (R03664, EC 6.1.1.2). Catalysed by tryptophanyl-tRNA synthetase: T285_01110.
- L-Valine => L-Valyl-tRNA(Val). ATP + L-Valine + tRNA(Val) <=> AMP + Diphosphate + L-Valyl-tRNA(Val) (R03665, EC 6.1.1.9). Catalysed by valyl-tRNA synthetase: valS (T285_05960).
- L-Aspartate => L-Aspartyl-tRNA(Asp). tRNA(Asp) + L-Aspartate + ATP <=> L-Aspartyl-tRNA(Asp) + Diphosphate + AMP (R05577, EC 6.1.1.12). Catalysed by aspartyl-tRNA synthetase: aspS (T285_04180).
- L-Glutamate => L-Glutamyl-tRNA(Glu). tRNA(Glu) + L-Glutamate + ATP <=> L-Glutamyl-tRNA(Glu) + Diphosphate + AMP (R05578, EC 6.1.1.24). Catalysed by nondiscriminating glutamyl-tRNA synthetase: T285_01895.
- L-Serine => L-Seryl-tRNA(Sec). ATP + L-Serine + tRNA(Sec) <=> AMP + Diphosphate + L-Seryl-tRNA(Sec) (R08218, EC 6.1.1.11). Catalysed by seryl-tRNA synthetase: T285_07820.

Other genes on the map:
- T285_08720: tRNA-Ala [K14218]
- T285_03385: tRNA-Arg [K14219]
- T285_03225: tRNA-Arg [K14219]
- T285_07770: tRNA-Arg [K14219]
- T285_02505: tRNA-Asn [K14220]
- T285_07625: tRNA-Asn [K14220]
- T285_08705: tRNA-Asn [K14220]
- T285_07700: tRNA-Asp [K14221]
- T285_07745: tRNA-Asp [K14221]
- T285_07670: tRNA-Cys [K14222]
- T285_07420: tRNA-Gln [K14223]
- T285_07455: tRNA-Gln [K14223]
- T285_06130: tRNA-Gln [K14223]
- T285_07675: tRNA-Gln [K14223]
- T285_06135: tRNA-Glu [K14224]
- T285_02515: tRNA-Glu [K14224]
- T285_07715: tRNA-Glu [K14224]
- T285_01100: tRNA-Gly [K14225]
- T285_07735: tRNA-Gly [K14225]
- T285_01515: tRNA-Gly [K14225]
- T285_07780: tRNA-Gly [K14225]
- T285_07680: tRNA-His [K14226]
- T285_07730: tRNA-Ile [K14227]
- T285_08725: tRNA-Ile [K14227]
- T285_07330: tRNA-Leu [K14228]
- T285_07190: tRNA-Leu [K14228]
- T285_07790: tRNA-Leu [K14228]
- T285_07775: tRNA-Leu [K14228]
- T285_07665: tRNA-Leu [K14228]
- T285_00375: tRNA-Lys [K14229]
- T285_00380: tRNA-Lys [K14229]
- T285_07795: tRNA-Lys [K14229]
- T285_07760: tRNA-Met [K14230]
- T285_07755: tRNA-Met [K14230]
- T285_07750: tRNA-Met [K14230]
- T285_07705: tRNA-Met [K14230]
- T285_07695: tRNA-Phe [K14231]
- T285_07740: tRNA-Phe [K14231]
- T285_01520: tRNA-Pro [K14232]
- T285_07765: tRNA-Pro [K14232]
- T285_02510: tRNA-Ser [K14233]
- T285_07725: tRNA-Ser [K14233]
- T285_04035: tRNA-Ser [K14233]
- T285_07710: tRNA-Ser [K14233]
- T285_00085: tRNA-Thr [K14234]
- T285_00100: tRNA-Thr [K14234]
- T285_07785: tRNA-Thr [K14234]
- T285_00995: tRNA-Thr [K14234]
- T285_07485: tRNA-Thr [K14234]
- T285_07685: tRNA-Trp [K14235]
- T285_07425: tRNA-Tyr [K14236]
- T285_07690: tRNA-Tyr [K14236]
- T285_02520: tRNA-Val [K14237]
- T285_07800: tRNA-Val [K14237]

Name of this pathway: Aminoacyl-tRNA biosynthesis - Lactobacillus johnsonii N6.2
KEGG pathway ljn00970
Class: Genetic Information Processing > Translation
